ubiquinol-8 biosynthesis (eukaryotic) in an organism or community that the file does not name
Subsystem of output (mishakula-group/BioEMMA_article), a genome-scale metabolic model of an organism or community that the file does not name. It holds 14 reactions and 4 genes.

1. chorismate pyruvate-lyase (4-hydroxybenzoate-forming), EC 4.1.3.40
   Chorismate => Pyruvate + 4-Hydroxybenzoate  (cytosol)
   Genes: GJPNBCKF_01728

2. rxn03894, EC 2.5.1.39
   4-Hydroxybenzoate + all-trans-Hexaprenyl diphosphate => PPi + H+ + 3-Hexaprenyl-4-hydroxybenzoate  (cytosol)
   Genes: GJPNBCKF_01729

3. solanesyl-diphosphate:4-hydroxybenzoate nonaprenyltransferase, EC 2.5.1.39
   4-Hydroxybenzoate + Solanesyl diphosphate => PPi + H+ + Nonaprenyl-4-hydroxybenzoate  (cytosol)
   Genes: GJPNBCKF_01729

4. S-adenosyl-L-methionine:3-hexaprenyl-4,5-dihydroxylate O-methyltransferase, EC 2.1.1.114
   S-Adenosyl-L-methionine + 3-Hexaprenyl-4,5-dihydroxybenzoate <=> H+ + S-Adenosyl-homocysteine + 3-Hexaprenyl-4-hydroxy-5-methoxybenzoate  (cytosol)
   Genes: GJPNBCKF_00955

5. S-adenosyl-L-methionine:2-nonaprenyl-3-methyl-5-hydroxy-6-methoxy-1,4-benzoquinone 3-O-methyltransferase, EC 2.1.1.64
   S-Adenosyl-L-methionine + 3-Demethylubiquinone-9 <=> S-Adenosyl-homocysteine + Ubiquinone-9  (cytosol)
   Genes: GJPNBCKF_00955

6. 5-demethylubiquinone-8 methyltransferase, EC 2.1.1.64
   S-Adenosyl-L-methionine + 2-Octaprenyl-3-methyl-5-hydroxy-6-methoxy-1,4-benzoquinol <=> H+ + S-Adenosyl-homocysteine + Ubiquinol-8  (cytosol)
   Genes: GJPNBCKF_00955

7. 3-demethylubiquinone-9 3-o-methyltransferase, EC 2.1.1.64
   S-Adenosyl-L-methionine + 2-Octaprenyl-3-methyl-5-hydroxy-6-methoxy-1,4-benzoquinone <=> H+ + S-Adenosyl-homocysteine + Ubiquinone-8  (cytosol)
   Genes: GJPNBCKF_00955

8. S-adenosyl-L-methionine:2-hexaprenyl-3-methyl-5-hydroxy-6-methoxy-1,4-benzoquinone 3-O-methyltransferase, EC 2.1.1.114
   S-Adenosyl-L-methionine + 2-Hexaprenyl-3-methyl-5-hydroxy-6-methoxy-1,4-benzoquinone <=> S-Adenosyl-homocysteine + Ubiquinone-6  (cytosol)
   Genes: GJPNBCKF_00955

9. S-adenosyl-L-methionine:3-Polyprenyl-4,5-dihydroxylate5-O-methyltransferase, EC 2.1.1.114
   S-Adenosyl-L-methionine + 3-Polyprenyl-4,5-dihydroxybenzoate <=> H+ + S-Adenosyl-homocysteine + 3-Polyprenyl-4-hydroxy-5-methoxybenzoate  (cytosol)
   Genes: GJPNBCKF_00955

10. R08781, EC 2.1.1.64
   S-Adenosyl-L-methionine + 2-Polyprenyl-3-methyl-5-hydroxy-6-methoxy-1,4-benzoquinone <=> H+ + S-Adenosyl-homocysteine + Q  (cytosol)
   Genes: GJPNBCKF_00955

11. rxn03391, EC 2.1.1.201
   S-Adenosyl-L-methionine + 2-Hexaprenyl-6-methoxy-1,4-benzoquinone => H+ + S-Adenosyl-homocysteine + 2-Hexaprenyl-3-methyl-6-methoxy-1,4-benzoquinone  (cytosol)
   Genes: GJPNBCKF_03113

12. rxn03397_c0, EC 2.1.1.201
   S-Adenosyl-L-methionine + 2-Octaprenyl-6-methoxy-1,4-benzoquinone => H+ + S-Adenosyl-homocysteine + 2-Octaprenyl-3-methyl-6-methoxy-1,4-benzoquinone  (cytosol)
   Genes: GJPNBCKF_03113

13. 2-Octaprenyl-6-methoxy-benzoquinol methylase, EC 2.1.1.201
   S-Adenosyl-L-methionine + 2-Octaprenyl-6-methoxy-1,4-benzoquinol => H+ + S-Adenosyl-homocysteine + 2-Octaprenyl3-methyl-6-methoxy- 1,4-benzoquinol  (cytosol)
   Genes: GJPNBCKF_03113

14. R08774, EC 2.1.1.201
   S-Adenosyl-L-methionine + 2-Polyprenyl-6-methoxy-1,4-benzoquinone => H+ + S-Adenosyl-homocysteine + 2-Polyprenyl-3-methyl-6-methoxy-1,4-benzoquinone  (cytosol)
   Genes: GJPNBCKF_03113